blankName (kaist-sbml/BtaSBML2964): genome-scale metabolic model of Homo sapiens
File BtaSBML2986.xml in the GitHub repository kaist-sbml/BtaSBML2964.

The model has 13278 reactions, 8652 metabolites and 2892 genes. Metabolites by compartment: cytosol 3450, extracellular 1831, mitochondria 946, endoplasmic reticulum 935, peroxisome 508, lysosome 457, Golgi apparatus 339, nucleus 184, inner mitochondria 2.

Subsystems (reactions, genes):
- Transport reactions: 4054, 571
- Exchange/demand reactions: 1662, 0
- Drug metabolism: 550, 40
- Fatty acid oxidation: 523, 68
- Reactions with no subsystem: 290, 90
- Peptide metabolism: 242, 0
- Bile acid biosynthesis: 239, 84
- Formation and hydrolysis of cholesterol esters: 179, 4
- Leukotriene metabolism: 170, 172
- Exchange and demand reactions: 166, 0
- Phenylalanine, tyrosine and tryptophan biosynthesis: 155, 177
- Xenobiotics metabolism: 150, 75
- Isolated: 145, 485
- Arachidonic acid metabolism: 137, 89
- Carnitine shuttle (endoplasmic reticular): 131, 7
- Sphingolipid metabolism: 131, 131
- Nucleotide metabolism: 125, 161
- Carnitine shuttle (mitochondrial): 112, 8
- Purine metabolism: 109, 142
- Arginine and proline metabolism: 100, 58
- Glycerophospholipid metabolism: 97, 107
- N-glycan metabolism: 95, 68
- Inositol phosphate metabolism: 93, 105
- Steroid metabolism: 91, 66
- Retinol metabolism: 86, 103
- Miscellaneous: 85, 73
- Pyrimidine metabolism: 78, 76
- Tyrosine metabolism: 78, 41
- Fatty acid biosynthesis: 77, 25
- Glycerolipid metabolism: 76, 62
- Keratan sulfate degradation: 76, 13
- Omega-3 fatty acid metabolism: 75, 48
- Prostaglandin biosynthesis: 71, 42
- Fatty acid activation (cytosolic): 67, 16
- Glycine, serine and threonine metabolism: 66, 53
- Estrogen metabolism: 66, 51
- Folate metabolism: 65, 20
- Acyl-CoA hydrolysis: 64, 6
- Cholesterol metabolism: 61, 29
- Omega-6 fatty acid metabolism: 59, 39
- Beta oxidation of even-chain fatty acids (mitochondrial): 59, 17
- Keratan sulfate biosynthesis: 59, 21
- Eicosanoid metabolism: 58, 35
- Valine, leucine, and isoleucine metabolism: 57, 69
- Carnitine shuttle (cytosolic): 57, 3
- Fatty acid activation (endoplasmic reticular): 55, 11
- Glycosphingolipid biosynthesis-lacto and neolacto series: 51, 26
- Vitamin E metabolism: 51, 36
- Beta oxidation of even-chain fatty acids (peroxisomal): 50, 9
- Pool reactions: 49, 19
- Tricarboxylic acid cycle and glyoxylate/dicarboxylate metabolism: 47, 49
- Blood group biosynthesis: 47, 15
- Cysteine and methionine metabolism: 45, 49
- Chondroitin / heparan sulfate biosynthesis: 45, 42
- Chondroitin sulfate degradation: 44, 17
- Lysine metabolism: 42, 54
- Alanine, aspartate and glutamate metabolism: 39, 38
- Glycolysis / Gluconeogenesis: 38, 77
- Starch and sucrose metabolism: 38, 27
- Amino sugar and nucleotide sugar metabolism: 38, 30
- Beta oxidation of unsaturated fatty acids (n-9) (peroxisomal): 38, 9
- Beta oxidation of odd-chain fatty acids (mitochondrial): 38, 12
- Glycosphingolipid biosynthesis-ganglio series: 37, 25
- Protein degradation: 36, 20
- Androgen metabolism: 36, 22
- Linoleate metabolism: 35, 39
- Nicotinate and nicotinamide metabolism: 34, 47
- Vitamin D metabolism: 34, 10
- Bile acid recycling: 33, 16
- Fatty acid biosynthesis (unsaturated): 32, 15
- Pyruvate metabolism: 31, 44
- Glycosylphosphatidylinositol (GPI)-anchor biosynthesis: 31, 28
- Pentose phosphate pathway: 30, 28
- Heparan sulfate degradation: 30, 13
- Fatty acid biosynthesis (even-chain): 29, 5
- Fatty acid biosynthesis (odd-chain): 29, 1
- Cholesterol biosynthesis 1 (Bloch pathway): 27, 19
- Biopterin metabolism: 27, 12
- Glycosphingolipid metabolism: 25, 77
- Propanoate metabolism: 23, 42
- Metabolism of other amino acids: 23, 29
- Fructose and mannose metabolism: 22, 34
- Protein assembly: 22, 10
- Beta oxidation of poly-unsaturated fatty acids (mitochondrial): 22, 11
- Porphyrin metabolism: 22, 22
- Aminoacyl-tRNA biosynthesis: 21, 33
- Acylglycerides metabolism: 21, 39
- Beta oxidation of phytanic acid (peroxisomal): 21, 23
- Beta oxidation of unsaturated fatty acids (n-9) (mitochondrial): 21, 14
- Galactose metabolism: 20, 27
- Histidine metabolism: 20, 52
- Fatty acid elongation (even-chain): 20, 15
- Pantothenate and CoA biosynthesis: 20, 15
- Phosphatidylinositol phosphate metabolism: 20, 22
- O-glycan metabolism: 19, 31
- Beta oxidation of di-unsaturated fatty acids (n-6) (peroxisomal): 19, 11
- Beta oxidation of di-unsaturated fatty acids (n-6) (mitochondrial): 19, 16
- Serotonin and melatonin biosynthesis: 19, 49
- Tryptophan metabolism: 18, 22
- Artificial reactions: 18, 0
- Glutathione metabolism: 17, 29
- Beta-alanine metabolism: 17, 22
- Beta oxidation of unsaturated fatty acids (n-7) (mitochondrial): 17, 14
- Terpenoid backbone biosynthesis: 17, 15
- Cholesterol biosynthesis 3 (Kandustch-Russell pathway): 16, 9
- Ether lipid metabolism: 16, 49
- Pentose and glucuronate interconversions: 15, 18
- Ascorbate and aldarate metabolism: 15, 10
- Biotin metabolism: 14, 3
- Beta oxidation of branched-chain fatty acids (mitochondrial): 13, 10
- Fatty acid elongation (odd-chain): 12, 15
- Fatty acid desaturation (even-chain): 12, 6
- Dietary fiber binding: 12, 0
- Glycosphingolipid biosynthesis-globo series: 11, 16
- Glucocorticoid biosynthesis: 11, 6
- Vitamin B6 metabolism: 11, 8
- Sulfur metabolism: 10, 9
- ROS detoxification: 10, 4
- Ubiquinone synthesis: 10, 3
- Vitamin A metabolism: 10, 8
- Butanoate metabolism: 9, 19
- Protein modification: 8, 8
- C5-branched dibasic acid metabolism: 8, 3
- Lipoic acid metabolism: 8, 4
- Carnitine shuttle (peroxisomal): 8, 7
- Beta oxidation of unsaturated fatty acids (n-7) (peroxisomal): 8, 9
- Thiamine metabolism: 7, 6
- Riboflavin metabolism: 6, 12
- Phenylalanine metabolism: 6, 3
- Oxidative phosphorylation: 5, 8
- Cholesterol biosynthesis 2: 4, 3
- Vitamin B12 metabolism: 4, 2
- Heme synthesis: 4, 2
- CoA synthesis: 4, 2
- Fatty acid desaturation (odd-chain): 2, 2
- Alkaloids biosynthesis: 2, 0
- Vitamin C metabolism: 2, 3
- Heme degradation: 2, 2
- Urea cycle: 2, 1
- Vitamin B2 metabolism: 2, 2
- Hippurate metabolism: 2, 0
- Beta oxidation of odd-chain fatty acids (peroxisomal): 1, 0
- CoA catabolism: 1, 0
- Triacylglycerol synthesis: 1, 0

Biomass reaction Generic Human Biomass Reaction: 0.505626 alanine [cytosol] + 0.35926 arginine [cytosol] + 0.279425 asparagine [cytosol] + 0.352607 aspartate [cytosol] + 20.7045 ATP [cytosol] + 0.020401 cholesterol [cytosol] + 0.011658 CL pool [cytosol] + 0.039036 CTP [cytosol] + 0.046571 cysteine [cytosol] + 0.013183 dATP [nucleus] + 0.009442 dCTP [nucleus] + 0.009898 dGTP [nucleus] + 0.013091 dTTP [nucleus] + 0.275194 glucose-6-phosphate [cytosol] + 0.385872 glutamate [cytosol] + 0.325996 glutamine [cytosol] + 0.538891 glycine [cytosol] + 0.036117 GTP [cytosol] + 20.6508 H2O [cytosol] + 0.126406 histidine [cytosol] + 0.286078 isoleucine [cytosol] + 0.545544 leucine [cytosol] + 0.592114 lysine [cytosol] + 0.153018 methionine [cytosol] + 0.154463 PC-LD pool [cytosol] + 0.055374 PE-LD pool [cytosol] + 0.259466 phenylalanine [cytosol] + 0.023315 PI pool [cytosol] + 0.412484 proline [cytosol] + 0.005829 PS-LD pool [cytosol] + 0.392525 serine [cytosol] + 0.017486 SM pool [cytosol] + 0.31269 threonine [cytosol] + 0.013306 tryptophan [cytosol] + 0.159671 tyrosine [cytosol] + 0.053446 UTP [cytosol] + 0.352607 valine [cytosol] + 0.002914 PG-CL pool [cytosol] => 20.6508 ADP [cytosol] + 20.6508 H+ [cytosol] + 20.6508 Pi [cytosol] + biomass [cytosol]

Biomass reaction Biomass maintenance reaction without replication precursors: 0.50563 alanine + 0.35926 arginine + 0.27942 asparagine + 0.35261 aspartate + 20.7045 ATP + 0.020401 cholesterol + 0.011658 CL pool + 0.039036 CTP + 0.046571 cysteine + 0.27519 glucose-6-phosphate + 0.38587 glutamate + 0.326 glutamine + 0.53889 glycine + 0.036117 GTP + 20.6508 H2O + 0.12641 histidine + 0.28608 isoleucine + 0.54554 leucine + 0.59211 lysine + 0.15302 methionine + 0.15446 PC-LD pool + 0.055374 PE-LD pool + 0.25947 phenylalanine + 0.023315 PI pool + 0.41248 proline + 0.005829 PS-LD pool + 0.39253 serine + 0.017486 SM pool + 0.31269 threonine + 0.013306 tryptophan + 0.15967 tyrosine + 0.053446 UTP + 0.35261 valine + 0.002914 PG-CL pool => 20.6508 ADP + 20.6508 H+ + 20.6508 Pi + biomass